Microbial metabolism in diverse environments - Oncorhynchus nerka (sockeye salmon) (part 2 of 2)
KEGG pathway one01120
Organism: Oncorhynchus nerka (sockeye salmon) (Eukaryotes > Animals > Fishes > other Teleostei)
The steps and any description are KEGG's general ones. This genome's genes are matched to them by orthology.

Further reactions
  2-Oxoglutarate <=> Succinyl-CoA. 2-Oxoglutarate + CoA + NAD+ <=> Succinyl-CoA + CO2 + NADH + H+ (R08549, EC 1.2.1.105). Catalysed by 2-oxoglutarate dehydrogenase E1 component: ogdha (115111997), 115147132; dihydrolipoyl dehydrogenase: 115134466, 115144793; 2-oxoglutarate dehydrogenase E2 component (dihydrolipoamide succinyltransferase): 115138501, 115139140, dlst (115146233).
  L-Glutamate <=> 4-Aminobutanoate. L-Glutamate <=> 4-Aminobutanoate + CO2 (R00261, EC 4.1.1.15). Catalysed by glutamate decarboxylase: 115101419, 115102736, gad1a (115108955), 115113946, 115113949, 115122096, gad2 (115130290).
  L-Glutamate <=> L-Glutamyl-tRNA(Glu). tRNA(Glu) + L-Glutamate + ATP <=> L-Glutamyl-tRNA(Glu) + Diphosphate + AMP (R05578, EC 6.1.1.17). Catalysed by bifunctional glutamyl/prolyl-tRNA synthetase: 115102809, eprs1 (115138265).
  5-Aminolevulinate <=> Porphobilinogen. 2 5-Aminolevulinate <=> Porphobilinogen + 2 H2O (R00036, EC 4.2.1.24). Catalysed by porphobilinogen synthase: 115101150, 115122451.
  Porphobilinogen <=> Hydroxymethylbilane. 4 Porphobilinogen + H2O <=> Hydroxymethylbilane + 4 Ammonia (R00084, EC 2.5.1.61). Catalysed by hydroxymethylbilane synthase: hmbsa (115135396), 115137111, 115141505.
  Isocitrate <=> 2-Oxoglutarate. Isocitrate + NAD+ <=> 2-Oxoglutarate + CO2 + NADH + H+ (R00709, EC 1.1.1.41). Catalysed by isocitrate dehydrogenase (NAD+): 115102682, 115125586, idh3b (115142758).
  3-Phospho-D-glycerate <=> 3-Phosphonooxypyruvate. 3-Phospho-D-glycerate + NAD+ <=> 3-Phosphonooxypyruvate + NADH + H+ (R01513, EC 1.1.1.95). Catalysed by D-3-phosphoglycerate dehydrogenase / 2-oxoglutarate reductase: 115101008, 115108825.
  D-Ribose 5-phosphate <=> 5-Phospho-alpha-D-ribose 1-diphosphate. ATP + D-Ribose 5-phosphate <=> AMP + 5-Phospho-alpha-D-ribose 1-diphosphate (R01049, EC 2.7.6.1). Catalysed by ribose-phosphate pyrophosphokinase: prps1a (115105646), 115120322, 115129745, 115132995, 115135815.
  L-Pipecolate <=> (S)-2,3,4,5-Tetrahydropyridine-2-carboxylate. L-Pipecolate + Oxygen <=> (S)-2,3,4,5-Tetrahydropyridine-2-carboxylate + Hydrogen peroxide (R02204, EC 1.5.3.7). Catalysed by sarcosine oxidase / L-pipecolate oxidase: pipox (115141925).
  L-2-Aminoadipate 6-semialdehyde <=> L-2-Aminoadipate. L-2-Aminoadipate 6-semialdehyde + NAD+ + H2O <=> L-2-Aminoadipate + NADH + H+ (R03102, EC 1.2.1.31). Catalysed by aldehyde dehydrogenase family 7 member A1: aldh7a1.
  L-2-Aminoadipate 6-semialdehyde <=> L-2-Aminoadipate. L-2-Aminoadipate 6-semialdehyde + NADP+ + H2O <=> L-2-Aminoadipate + NADPH + H+ (R03103, EC 1.2.1.31). Catalysed by aldehyde dehydrogenase family 7 member A1: aldh7a1.
  L-Serine <=> 5,10-Methylenetetrahydromethanopterin. L-Serine + 5,6,7,8-Tetrahydromethanopterin <=> 5,10-Methylenetetrahydromethanopterin + Glycine + H2O (R09099, EC 2.1.2.1). Catalysed by glycine hydroxymethyltransferase: shmt2.
  2-Phospho-D-glycerate <=> 3-Phospho-D-glycerate (R01518, EC 5.4.2.11). Catalysed by 2,3-bisphosphoglycerate-dependent phosphoglycerate mutase: 115101128, pgam1 (115113064), 115117337, 115122119, 115123912; bisphosphoglycerate/phosphoglycerate mutase: bpgm (115109699), 115115104.
  alpha-D-Glucose 6-phosphate <=> beta-D-Fructose 6-phosphate (R02740, EC 5.3.1.9). Catalysed by glucose-6-phosphate isomerase: 115112482, gpib, 115133988.
  Homogentisate <=> 4-Maleylacetoacetate. Homogentisate + Oxygen <=> 4-Maleylacetoacetate (R02519, EC 1.13.11.5). Catalysed by homogentisate 1,2-dioxygenase: hgd (115123536).
  4-Maleylacetoacetate <=> 4-Fumarylacetoacetate (R03181, EC 5.2.1.2). Catalysed by maleylacetoacetate isomerase: gstz1 (115146215).
  3-Fumarylpyruvate <=> Fumarate + Pyruvate. 3-Fumarylpyruvate + H2O <=> Fumarate + Pyruvate (R01085, EC 3.7.1.5). Catalysed by acylpyruvate hydrolase: fahd1 (115120162).
  Gentisate aldehyde <=> 2,5-Dihydroxybenzoate. 2,5-Dihydroxybenzoate + Hydrogen peroxide <=> Gentisate aldehyde + Oxygen + H2O (R02657, EC 1.2.3.1). Catalysed by aldehyde oxidase: aox5 (115129646), 115129647.
  S-(Hydroxymethyl)glutathione <=> S-Formylglutathione. S-(Hydroxymethyl)glutathione + NAD+ <=> S-Formylglutathione + NADH + H+ (R06983, EC 1.1.1.284). Catalysed by S-(hydroxymethyl)glutathione dehydrogenase / alcohol dehydrogenase: 115129160, 115130799, 115146120.
  S-Formylglutathione <=> Formate. S-Formylglutathione + H2O <=> Formate + Glutathione (R00527, EC 3.1.2.12). Catalysed by S-formylglutathione hydrolase: esd (115116455), 115129323.
  5-Methyltetrahydrofolate <=> 5,10-Methylenetetrahydrofolate. 5-Methyltetrahydrofolate + NADP+ <=> 5,10-Methylenetetrahydrofolate + NADPH + H+ (R01224, EC 1.5.1.53). Catalysed by methylenetetrahydrofolate reductase (NADPH): 115102605, 115132121.
  D-Gluconic acid <=> 6-Phospho-D-gluconate. ATP + D-Gluconic acid <=> ADP + 6-Phospho-D-gluconate (R01737, EC 2.7.1.12). Catalysed by gluconokinase: idnk (115120397).
  Xanthine <=> Urate. Xanthine + NAD+ + H2O <=> Urate + NADH + H+ (R02103, EC 1.17.1.4). Catalysed by xanthine dehydrogenase/oxidase: xdh (115118700).
  Urate <=> 5-Hydroxyisourate. Urate + Oxygen + H2O <=> 5-Hydroxyisourate + Hydrogen peroxide (R02106, EC 1.7.3.3). Catalysed by urate oxidase: uox (115139545).
  5-Hydroxyisourate <=> 5-Hydroxy-2-oxo-4-ureido-2,5-dihydro-1H-imidazole-5-carboxylate. 5-Hydroxyisourate + H2O <=> 5-Hydroxy-2-oxo-4-ureido-2,5-dihydro-1H-imidazole-5-carboxylate (R06601, EC 3.5.2.17). Catalysed by 5-hydroxyisourate hydrolase: 115111123, 115144815.
  (S)-Allantoin <=> Allantoate. (S)-Allantoin + H2O <=> Allantoate (R02425, EC 3.5.2.5). Catalysed by allantoinase: zgc:103559 (115126844).
  Allantoate <=> (S)-Ureidoglycolate + Urea. Allantoate + H2O <=> (S)-Ureidoglycolate + Urea (R02422, EC 3.5.3.4). Catalysed by allantoicase: allc (115107945).
  Ammonia <=> L-Glutamine. ATP + L-Glutamate + Ammonia <=> ADP + Orthophosphate + L-Glutamine (R00253, EC 6.3.1.2). Catalysed by glutamine synthetase: 115103021, 115114484, glulb (115122723), 115123382, 115145191.
  1,3,7-Trimethyluric acid <=> 3,6,8-Trimethylallantoin. 1,3,7-Trimethyluric acid + Oxygen + 2 H2O <=> 3,6,8-Trimethylallantoin + CO2 + Hydrogen peroxide (R07981, EC 1.7.3.3). Catalysed by urate oxidase: uox.
  3'-Phosphoadenylyl sulfate <=> Adenylyl sulfate. 3'-Phosphoadenylyl sulfate + H2O <=> Adenylyl sulfate + Orthophosphate (R00508, EC 3.1.3.7). Catalysed by 3'(2'), 5'-bisphosphate nucleotidase: bpnt1 (115107935); Golgi-resident PAP phosphatase: impad1 (115114309).
  Sulfite <=> Sulfate. Sulfite + Oxygen + H2O <=> Sulfate + Hydrogen peroxide (R00533, EC 1.8.3.1). Catalysed by sulfite oxidase: suox (115141005).
  Hydrogen sulfide <=> S-Sulfanylglutathione. Hydrogen sulfide + Glutathione + Quinone <=> S-Sulfanylglutathione + Hydroquinone (R11929, EC 1.8.5.8). Catalysed by eukaryotic sulfide quinone oxidoreductase: 115117275, sqor (115124975).
  S-Sulfanylglutathione <=> Sulfite. S-Sulfanylglutathione + Oxygen + H2O <=> Glutathione + Sulfite (R08678, EC 1.13.11.18). Catalysed by sulfur dioxygenase: 115105156, 115141175.
  Thiosulfate <=> Sulfite. Thiosulfate + Cyanide ion <=> Sulfite + Thiocyanate (R01931, EC 2.8.1.1). Catalysed by thiosulfate/3-mercaptopyruvate sulfurtransferase: 115109845, 115109846.
  Carbamoyl phosphate <=> Ammonia + CO2. 2 ATP + Ammonia + CO2 + H2O <=> 2 ADP + Orthophosphate + Carbamoyl phosphate (R00149, EC 6.3.4.16). Catalysed by carbamoyl-phosphate synthase (ammonia): cps1 (115111283).
  D-Glucose 1-phosphate <=> UDP-glucose. UTP + D-Glucose 1-phosphate <=> Diphosphate + UDP-glucose (R00289, EC 2.7.7.9). Catalysed by UTP--glucose-1-phosphate uridylyltransferase: 115103854, 115103897.
  UDP-glucose <=> UDP-glucuronate. UDP-glucose + H2O + 2 NAD+ <=> UDP-glucuronate + 2 NADH + 2 H+ (R00286, EC 1.1.1.22). Catalysed by UDPglucose 6-dehydrogenase: 115101431, 115136406.
  O-Phospho-L-serine <=> L-Serine. O-Phospho-L-serine + H2O <=> L-Serine + Orthophosphate (R00582, EC 3.1.3.3). Catalysed by phosphoserine phosphatase: 115136795, 115141786.
  Ethanol <=> Acetaldehyde. Ethanol + NADP+ <=> Acetaldehyde + NADPH + H+ (R00746, EC 1.1.1.2). Catalysed by alcohol dehydrogenase (NADP+): 115108631, 115140150, akr1a1b (115145365).
  Ethanol <=> Acetaldehyde. Ethanol + NAD+ <=> Acetaldehyde + NADH + H+ (R00754, EC 1.1.1.1). Catalysed by S-(hydroxymethyl)glutathione dehydrogenase / alcohol dehydrogenase: 115129160, 115130799, 115146120.
  D-Fructose <=> D-Fructose 1-phosphate. ATP + D-Fructose <=> ADP + D-Fructose 1-phosphate (R00866, EC 2.7.1.3). Catalysed by ketohexokinase: khk (115133268).
  D-Fructose 1-phosphate <=> Glycerone phosphate. D-Fructose 1-phosphate <=> Glycerone phosphate + D-Glyceraldehyde (R02568, EC 4.1.2.13). Catalysed by fructose-bisphosphate aldolase, class I: aldoab, 115110005, 115127546, 115129349, 115130546, 115136747, 115142177, 115145241.
  alpha-D-Glucose <=> beta-D-Glucose (R01602, EC 5.1.3.3). Catalysed by aldose 1-epimerase: galm (115113130).
  D-Glucono-1,5-lactone <=> D-Gluconic acid. D-Glucono-1,5-lactone + H2O <=> D-Gluconic acid (R01519, EC 3.1.1.17). Catalysed by gluconolactonase: rgn (115127930).
  beta-D-Glucose <=> beta-D-Glucose 6-phosphate. ATP + beta-D-Glucose <=> ADP + beta-D-Glucose 6-phosphate (R01600, EC 2.7.1.1, 2.7.1.2). Catalysed by hexokinase: 115103731, 115105501, 115111772, hk1 (115113020), hkdc1 (115113021), 115140238, 115142515, 115144431; glucokinase: 115111839, 115140290.
  beta-D-Glucose <=> beta-D-Glucose 6-phosphate. beta-D-Glucose + ADP <=> beta-D-Glucose 6-phosphate + AMP (R09086, EC 2.7.1.147). Catalysed by ADP-dependent glucokinase: adpgk (115134561), 115138339, 115146378.
  alpha-D-Glucose <=> alpha-D-Glucose 6-phosphate. ATP + alpha-D-Glucose <=> ADP + alpha-D-Glucose 6-phosphate (R01786, EC 2.7.1.1, 2.7.1.2). Catalysed by hexokinase: 115103731, 115105501, 115111772, hk1, hkdc1, 115140238, 115142515, 115144431; glucokinase: 115111839, 115140290.
  alpha-D-Glucose <=> alpha-D-Glucose 6-phosphate. alpha-D-Glucose + ADP <=> alpha-D-Glucose 6-phosphate + AMP (R09085, EC 2.7.1.147). Catalysed by ADP-dependent glucokinase: adpgk, 115138339, 115146378.
  D-Glucose 1-phosphate <=> alpha-D-Glucose 6-phosphate (R00959, EC 5.4.2.2). Catalysed by phosphoglucomutase: pgm1 (115108661), 115114862, 115145335.
  Butanoyl-CoA <=> Crotonoyl-CoA. Butanoyl-CoA + FAD <=> FADH2 + Crotonoyl-CoA (R01175, EC 1.3.8.1). Catalysed by butyryl-CoA dehydrogenase: acads (115120885).
  Benzoyl phosphate <=> Benzoate. Benzoyl phosphate + H2O <=> Benzoate + Orthophosphate (R01421, EC 3.6.1.7). Catalysed by acylphosphatase: 115113149, acyp1 (115138517), acyp2 (115142693).
  D-Glucuronate <=> D-Glucuronate 1-phosphate. ATP + D-Glucuronate <=> ADP + D-Glucuronate 1-phosphate (R01476, EC 2.7.1.43). Catalysed by glucuronokinase: gkup (115141705).
  Pyridoxal <=> 4-Pyridoxate. Pyridoxal + Oxygen + H2O <=> 4-Pyridoxate + Hydrogen peroxide (R01709, EC 1.2.3.1). Catalysed by aldehyde oxidase: aox5, 115129647.
  Pyridoxamine <=> Pyridoxal. Pyridoxamine + H2O + Oxygen <=> Pyridoxal + Ammonia + Hydrogen peroxide (R01710, EC 1.4.3.5). Catalysed by pyridoxamine 5'-phosphate oxidase: pnpo (115106472), 115143894.
  Pyridoxine <=> Pyridoxal. Pyridoxine + Oxygen <=> Pyridoxal + Hydrogen peroxide (R01711, EC 1.4.3.5). Catalysed by pyridoxamine 5'-phosphate oxidase: pnpo, 115143894.
  L-Threonine <=> Glycine. L-Threonine <=> Glycine + Acetaldehyde (R00751, EC 4.1.2.48). Catalysed by threonine aldolase: tha1 (115112929).
  (S)-Lactate <=> Pyruvate. (S)-Lactate + NAD+ <=> Pyruvate + NADH + H+ (R00703, EC 1.1.1.27). Catalysed by L-lactate dehydrogenase: 115106885, 115109706, 115109744, 115133233, 115133937, ldha (115134644).
  epsilon-Caprolactone <=> 6-Hydroxyhexanoic acid. epsilon-Caprolactone + H2O <=> 6-Hydroxyhexanoic acid (R03751, EC 3.1.1.17). Catalysed by gluconolactonase: rgn.
  6-Hydroxyhexanoic acid <=> Adipate semialdehyde. 6-Hydroxyhexanoic acid + NADP+ <=> Adipate semialdehyde + NADPH + H+ (R05231, EC 1.1.1.2). Catalysed by alcohol dehydrogenase (NADP+): 115108631, 115140150, akr1a1b.
  3-Hydroxy-3-(4-methylpent-3-en-1-yl)glutaryl-CoA <=> 7-Methyl-3-oxo-6-octenoyl-CoA. 3-Hydroxy-3-(4-methylpent-3-en-1-yl)glutaryl-CoA <=> 7-Methyl-3-oxo-6-octenoyl-CoA + Acetate (R08090, EC 4.1.3.4). Catalysed by hydroxymethylglutaryl-CoA lyase: 115113044, 115138409, 115144398, 115146315.
  3-Hydroxy-5-methylhex-4-enoyl-CoA <=> 5-Methyl-3-oxo-4-hexenoyl-CoA. 3-Hydroxy-5-methylhex-4-enoyl-CoA + NAD+ <=> 5-Methyl-3-oxo-4-hexenoyl-CoA + NADH + H+ (R08094, EC 1.1.1.35). Catalysed by 3-hydroxyacyl-CoA dehydrogenase: hadh.
  O-Phospho-L-serine <=> 3-Phosphonooxypyruvate. O-Phospho-L-serine + 2-Oxoglutarate <=> 3-Phosphonooxypyruvate + L-Glutamate (R04173, EC 2.6.1.52). Catalysed by phosphoserine aminotransferase: psat1 (115140363).
  Protoanemonin <=> cis-Acetylacrylate. Protoanemonin + H2O <=> cis-Acetylacrylate (R05510, EC 3.1.1.45). Catalysed by carboxymethylenebutenolidase: cmbl (115116894).
  cis-4-Carboxymethylenebut-2-en-4-olide <=> 2-Maleylacetate. cis-4-Carboxymethylenebut-2-en-4-olide + H2O <=> 2-Maleylacetate (R03893, EC 3.1.1.45). Catalysed by carboxymethylenebutenolidase: cmbl.
  Chloroacetaldehyde <=> Chloroacetic acid. Chloroacetaldehyde + NAD+ + H2O <=> Chloroacetic acid + NADH + H+ (R05286, EC 1.2.1.3). Catalysed by aldehyde dehydrogenase (NAD+): 115102563, 115102664, aldh3a2b, aldh16a1, 115124881, 115125326, 115129275.
  trans-3-Chloro-2-propene-1-ol <=> trans-3-Chloroallyl aldehyde. trans-3-Chloro-2-propene-1-ol + NAD+ <=> trans-3-Chloroallyl aldehyde + NADH + H+ (R05233, EC 1.1.1.1). Catalysed by S-(hydroxymethyl)glutathione dehydrogenase / alcohol dehydrogenase: 115129160, 115130799, 115146120.
  trans-3-Chloroallyl aldehyde <=> trans-3-Chloroacrylic acid. trans-3-Chloroallyl aldehyde + H2O <=> trans-3-Chloroacrylic acid + 2 H+ (R05237, EC 1.2.1.3). Catalysed by aldehyde dehydrogenase (NAD+): 115102563, 115102664, aldh3a2b, aldh16a1, 115124881, 115125326, 115129275.
  cis-3-Chloro-2-propene-1-ol <=> cis-3-Chloroallyl aldehyde. cis-3-Chloro-2-propene-1-ol + NAD+ <=> cis-3-Chloroallyl aldehyde + NADH + H+ (R05234, EC 1.1.1.1). Catalysed by S-(hydroxymethyl)glutathione dehydrogenase / alcohol dehydrogenase: 115129160, 115130799, 115146120.
  cis-3-Chloroallyl aldehyde <=> cis-3-Chloroacrylic acid. cis-3-Chloroallyl aldehyde + H2O <=> cis-3-Chloroacrylic acid + 2 H+ (R05238, EC 1.2.1.3). Catalysed by aldehyde dehydrogenase (NAD+): 115102563, 115102664, aldh3a2b, aldh16a1, 115124881, 115125326, 115129275.
  Phenylacetaldehyde <=> Phenylacetic acid. Phenylacetaldehyde + NAD+ + H2O <=> Phenylacetic acid + NADH + H+ (R02536, EC 1.2.1.5). Catalysed by aldehyde dehydrogenase (NAD(P)+): 115104366, 115110842, aldh3b4.
  Phenylacetaldehyde <=> Phenylacetic acid. Phenylacetaldehyde + NADP+ + H2O <=> Phenylacetic acid + NADPH + H+ (R02537, EC 1.2.1.5). Catalysed by aldehyde dehydrogenase (NAD(P)+): 115104366, 115110842, aldh3b4.
  cis-2-Chloro-4-carboxymethylenebut-2-en-1,4-olide <=> 2-Chloromaleylacetate. cis-2-Chloro-4-carboxymethylenebut-2-en-1,4-olide + H2O <=> 2-Chloromaleylacetate (R05511, EC 3.1.1.45). Catalysed by carboxymethylenebutenolidase: cmbl.
  trans-4-Carboxymethylenebut-2-en-4-olide <=> 2-Maleylacetate. trans-4-Carboxymethylenebut-2-en-4-olide + H2O <=> 2-Maleylacetate (R06838, EC 3.1.1.45). Catalysed by carboxymethylenebutenolidase: cmbl.
  2,5-Dichloro-carboxymethylenebut-2-en-4-olide <=> 2,5-Dichloro-4-oxohex-2-enedioate. 2,5-Dichloro-carboxymethylenebut-2-en-4-olide + H2O <=> 2,5-Dichloro-4-oxohex-2-enedioate (R06835, EC 3.1.1.45). Catalysed by carboxymethylenebutenolidase: cmbl.
  1-Hydroxymethylnaphthalene <=> 1-Naphthaldehyde. 1-Hydroxymethylnaphthalene + NAD+ <=> 1-Naphthaldehyde + NADH + H+ (R06917, EC 1.1.1.1). Catalysed by S-(hydroxymethyl)glutathione dehydrogenase / alcohol dehydrogenase: 115129160, 115130799, 115146120.
  (2-Naphthyl)methanol <=> 2-Naphthaldehyde. (2-Naphthyl)methanol + NAD+ <=> 2-Naphthaldehyde + NADH + H+ (R06927, EC 1.1.1.1). Catalysed by S-(hydroxymethyl)glutathione dehydrogenase / alcohol dehydrogenase: 115129160, 115130799, 115146120.
  2,4-Diamino-6-nitrotoluene <=> 4-Acetamido-2-amino-6-nitrotoluene. 2,4-Diamino-6-nitrotoluene + Acetyl-CoA <=> 4-Acetamido-2-amino-6-nitrotoluene + CoA (R08036, EC 2.3.1.5). Catalysed by arylamine N-acetyltransferase: 115111137.
  Citronellyl-CoA <=> Geranoyl-CoA. Citronellyl-CoA + Acceptor <=> Geranoyl-CoA + Reduced acceptor (R08089, EC 1.3.99.-). Catalysed by citronellyl-CoA dehydrogenase: zgc:85777 (115128705).
  5-Fluoromuconolactone <=> 2-Maleylacetate. 5-Fluoromuconolactone + H2O <=> 2-Maleylacetate + Hydrofluoric acid (R08120, EC 3.1.1.45). Catalysed by carboxymethylenebutenolidase: cmbl.
  4-Fluoromuconolactone <=> 2-Maleylacetate. 4-Fluoromuconolactone + H2O <=> 2-Maleylacetate + Hydrofluoric acid (R08121, EC 3.1.1.45). Catalysed by carboxymethylenebutenolidase: cmbl.
  L-Fucose <=> L-Fucono-1,5-lactone. L-Fucose + NAD+ <=> L-Fucono-1,5-lactone + NADH + H+ (R08926, EC 1.1.1.122). Catalysed by D-threo-aldose 1-dehydrogenase: 115121666, hsd17b14 (115126931).
  L-Fuconate <=> 2-Dehydro-3-deoxy-L-fuconate. L-Fuconate <=> 2-Dehydro-3-deoxy-L-fuconate + H2O (R03688, EC 4.2.1.68). Catalysed by L-fuconate dehydratase: enosf1 (115105164).
  2,3,5-Trichlorodienelactone <=> 2,3,5-Trichloromaleylacetate. 2,3,5-Trichlorodienelactone + H2O <=> 2,3,5-Trichloromaleylacetate (R09136, EC 3.1.1.45). Catalysed by carboxymethylenebutenolidase: cmbl.
  3-Chloro-2-methyldienelactone <=> 3-Chloro-2-methylmaleylacetate. 3-Chloro-2-methyldienelactone + H2O <=> 3-Chloro-2-methylmaleylacetate (R09220, EC 3.1.1.45). Catalysed by carboxymethylenebutenolidase: cmbl.
  2-Chloro-5-methyl-cis-dienelactone <=> 2-Chloro-5-methylmaleylacetate. 2-Chloro-5-methyl-cis-dienelactone + H2O <=> 2-Chloro-5-methylmaleylacetate (R09222, EC 3.1.1.45). Catalysed by carboxymethylenebutenolidase: cmbl.

Other genes on the map
  amacr (115125846): alpha-methylacyl-CoA racemase isoform X1 [K01796; EC 5.1.99.4]
  fuom (115135359): fucose mutarotase isoform X1 [K02431; EC 5.1.3.29]
  pdhx (115109518): dihydrolipoamide dehydrogenase-binding protein of pyruvate dehydrogenase complex [K13997]

Modules complete in this genome
  Pentose phosphate pathway (Pentose phosphate cycle) (M00004)
  Pentose phosphate pathway, oxidative phase, glucose-6P => ribulose-5P (M00006)
  Pentose phosphate pathway, non-oxidative phase, fructose-6P => ribose-5P (M00007)
